phaeogem Thalassiosira pseudonana: L-lysine biosynthesis IV
Organism: Thalassiosira pseudonana
3 reactions and 6 genes.

reaction | equation | compartment | EC | gene rule | PMID
L-2-Aminoadipate:2-oxoglutarate aminotransferase | L-2-aminoadipate + 2-oxoglutarate <-> L-glutamate + 2-oxoadipate | cytosol | - | (THAPSDRAFT_264915) or (THAPSDRAFT_34647) | -
N6-(L-1,3-Dicarboxypropyl)-L-lysine:NADP+ oxidoreductase | H+ + L-glutamate + NADPH + (S)-2-amino-6-oxohexanoate -> L-saccharopine + NADP+ + H2O | cytosol | - | (THAPSDRAFT_261124) or (THAPSDRAFT_30691 and THAPSDRAFT_17140) | -
Homoisocitrate hydro-lyase | cis-homoaconitate + H2O -> (1R,2S)-homoisocitrate | cytosol | - | THAPSDRAFT_42704 | -

Genes: THAPSDRAFT_264915, THAPSDRAFT_34647, THAPSDRAFT_42704, THAPSDRAFT_261124, THAPSDRAFT_30691, THAPSDRAFT_17140